# Cardiolipin Biosynthesis CL(20:4(5Z,8Z,11Z,14Z)/18:0/14:0/22:5(4Z,7Z,10Z,13Z,16Z)) (SMP0238547)

Organism: Homo sapiens
Category: Metabolite Pathway / Metabolic

## Summary
Cardiolipin (CL) is an important component of the inner mitochondrial membrane where it constitutes about 20% of the total lipid composition. It is essential for the optimal function of numerous enzymes that are involved in mitochondrial energy metabolism (Wikipedia). Cardiolipin biosynthesis occurs mainly in the mitochondria, but there also exists an alternative synthesis route for CDP-diacylglycerol that takes place in the endoplasmic reticulum. This second route may supplement this pathway. All membrane-localized enzymes are coloured dark green in the image. First, dihydroxyacetone phosphate (or glycerone phosphate) from glycolysis is used by the cytosolic enzyme glycerol-3-phosphate dehydrogenase [NAD(+)] to synthesize sn-glycerol 3-phosphate. Second, the mitochondrial outer membrane enzyme glycerol-3-phosphate acyltransferase esterifies an acyl-group to the sn-1 position of sn-glycerol 3-phosphate to form 1-acyl-sn-glycerol 3-phosphate (lysophosphatidic acid or LPA). Third, the enzyme 1-acyl-sn-glycerol-3-phosphate acyltransferase converts LPA into phosphatidic acid (PA or 1,2-diacyl-sn-glycerol 3-phosphate) by esterifying an acyl-group to the sn-2 position of the glycerol backbone. PA is then transferred to the inner mitochondrial membrane to continue cardiolipin synthesis. Fourth, magnesium-dependent phosphatidate cytidylyltransferase catalyzes the conversion of PA into CDP-diacylglycerol. Fifth, CDP-diacylglycerol--glycerol-3-phosphate 3-phosphatidyltransferase synthesizes phosphatidylglycerophosphate (PGP). Sixth, phosphatidylglycerophosphatase and protein-tyrosine phosphatase dephosphorylates PGP to form phosphatidylglycerol (PG). Last, cardiolipin synthase catalyzes the synthesis of cardiolipin by transferring a phosphatidyl group from a second CDP-diacylglycerol to PG. It requires a divalent metal cation cofactor.

## Reactions among these elements
1. Dihydroxyacetone phosphate + NADH => Glycerol 3-phosphate + NAD; catalysed by Glycerol-3-phosphate dehydrogenase [NAD(+)], cytoplasmic (GPD1)
2. Arachidonyl-CoA + Glycerol 3-phosphate => Coenzyme A + LysoPA(20:4(5Z,8Z,11Z,14Z)/0:0); catalysed by Glycerol-3-phosphate acyltransferase (GPAM)
3. LysoPA(20:4(5Z,8Z,11Z,14Z)/0:0) + Stearoyl-CoA => PA(20:4(5Z,8Z,11Z,14Z)/18:0) + Coenzyme A; catalysed by 1-Acyl-sn-glycerol-3-phosphate acyltransferase epsilon (AGPAT5)
4. Cytidine triphosphate + PA(20:4(5Z,8Z,11Z,14Z)/18:0) => Pyrophosphate + CDP-DG(20:4(5Z,8Z,11Z,14Z)/18:0); catalysed by Phosphatidate cytidylyltransferase 2 (CDS2)
5. CDP-DG(20:4(5Z,8Z,11Z,14Z)/18:0) + Glycerol 3-phosphate => PGP(20:4(5Z,8Z,11Z,14Z)/18:0) + Cytidine monophosphate; catalysed by CDP-diacylglycerol--glycerol-3-phosphate 3-phosphatidyltransferase, mitochondrial (PGS1)

## Proteins
Glycerol-3-phosphate dehydrogenase [NAD(+)], cytoplasmic (GPD1, P21695); 1-Acyl-sn-glycerol-3-phosphate acyltransferase epsilon (AGPAT5, Q9NUQ2); Phosphatidate cytidylyltransferase 2 (CDS2, O95674); CDP-diacylglycerol--glycerol-3-phosphate 3-phosphatidyltransferase, mitochondrial (PGS1, Q32NB8); Phosphatidylglycerophosphatase and protein-tyrosine phosphatase 1 (PTPMT1, Q8WUK0); Cardiolipin synthase (CRLS1, Q9UJA2); Glycerol-3-phosphate acyltransferase

## Genes in the diagram
GPAM

## Metabolites
Arachidonyl-CoA; CDP-DG(20:4(5Z,8Z,11Z,14Z)/18:0); Coenzyme A; Cytidine monophosphate; Cytidine triphosphate; Dihydroxyacetone phosphate; Glycerol 3-phosphate; Hydrogen Ion; LysoPA(20:4(5Z,8Z,11Z,14Z)/0:0); NAD; NADH; PA(20:4(5Z,8Z,11Z,14Z)/18:0); PG(16:0/16:0); PGP(20:4(5Z,8Z,11Z,14Z)/18:0); Phosphate; Pyrophosphate; Stearoyl-CoA; Water

## References
PMID 16678169, PMID 21173190, PMID 22409430, PMID 16460752, PMID 24549054, PMID 7772607, PMID 14702039, PMID 17974005